Eubacterium_hallii_DSM_3353_fna_assembly_RAST_fbamodel_SEED_model (hzauzqy/Exogenous-Nutrients): Starch and sucrose metabolism
Organism: Anaerobutyricum hallii DSM 3353
6 reactions and 7 genes.
The model file names no subsystems; reactions are grouped by the subsystem or pathway that their identifiers have in BiGG, VMH, KEGG or MetaCyc, so a group may be only a fragment of its pathway.

1. ATP alpha D glucose 1 phosphate adenylyltransferase, EC 2.7.7.27
   ATP + Glucose-1-phosphate → PPi + ADPglucose  (cytosol_0)
   Genes: COBRAProtein297 [Eubacterium_hallii_DSM_3353.fna_assembly.RAST.CDS.834] or COBRAProtein296 [Eubacterium_hallii_DSM_3353.fna_assembly.RAST.CDS.833]

2. Maltose phosphate 1 beta D glucosyltransferase, EC 2.4.1.8
   Phosphate + Maltose ⇌ D-Glucose + beta-D-Glucose 1-phosphate  (cytosol_0)
   Genes: COBRAProtein248 [Eubacterium_hallii_DSM_3353.fna_assembly.RAST.CDS.2630] or COBRAProtein249 [Eubacterium_hallii_DSM_3353.fna_assembly.RAST.CDS.3090]

3. Amylomaltase (maltotetraose), EC 2.4.1.25, 2.4.1.8, 3.2.1.20
   Maltotetraose + Maltose ⇌ D-Glucose + Maltopentaose  (cytosol_0)
   Genes: COBRAProtein256 [Eubacterium_hallii_DSM_3353.fna_assembly.RAST.CDS.780] or COBRAProtein255 [Eubacterium_hallii_DSM_3353.fna_assembly.RAST.CDS.1188]

4. Amylomaltase (maltopentaose), EC 2.4.1.25, 2.4.1.8, 3.2.1.20
   Maltopentaose + Maltose ⇌ D-Glucose + Maltohexaose  (cytosol_0)
   Genes: COBRAProtein255 [Eubacterium_hallii_DSM_3353.fna_assembly.RAST.CDS.1188] or COBRAProtein256 [Eubacterium_hallii_DSM_3353.fna_assembly.RAST.CDS.780]

5. Amylomaltase (maltotriose), EC 2.4.1.25, 2.4.1.8, 3.2.1.20
   Maltose + Amylotriose ⇌ D-Glucose + Maltotetraose  (cytosol_0)
   Genes: COBRAProtein255 [Eubacterium_hallii_DSM_3353.fna_assembly.RAST.CDS.1188] or COBRAProtein256 [Eubacterium_hallii_DSM_3353.fna_assembly.RAST.CDS.780]

6. cellobiose glucohydrolase, EC 3.2.1.21, 3.2.1.74
   H2O + CELB → 2 D-Glucose  (cytosol_0)
   Genes: COBRAProtein615 [Eubacterium_hallii_DSM_3353.fna_assembly.RAST.CDS.2990]